Lactobacillus reuteri strain KLR3004 (Tjmoutinho/Lactobacillus): Pentose phosphate pathway
Organism: Limosilactobacillus reuteri
16 reactions and 19 genes.
The model file names no subsystems; reactions are grouped by the subsystem or pathway that their identifiers have in BiGG, VMH, KEGG or MetaCyc, so a group may be only a fragment of its pathway.

1. ATP:D-ribose 5-phosphotransferase (rxn00772_c), EC 2.7.1.15
   ATP + D-Ribose <=> ADP + H+ + ribose-5-phosphate  (cytosol)
   Genes: 1598_._301_._peg_._1632 or 1598_._301_._peg_._1806

2. ATP:D-ribose-5-phosphate diphosphotransferase (rxn00770_c), EC 2.7.6.1
   ATP + ribose-5-phosphate <=> AMP + H+ + PRPP  (cytosol)
   Genes: 1598_._301_._peg_._1223 or 1598_._301_._peg_._471

3. D-Ribose 1,5-phosphomutase (rxn00778_c), EC 5.4.2.2, 5.4.2.7
   Ribose 1-phosphate <=> ribose-5-phosphate  (cytosol)
   Genes: (1598_._301_._peg_._1244 or 1598_._301_._peg_._451) or 1598_._301_._peg_._880

4. ATP:2-dehydro-3-deoxy-D-gluconate 6-phosphotransferase (rxn01123_c), EC 2.7.1.178, 2.7.1.45
   ATP + 2-keto-3-deoxygluconate <=> ADP + H+ + 2-Keto-3-deoxy-6-phosphogluconate  (cytosol)
   Genes: 1598_._301_._peg_._1646

5. ATP:(R)-glycerate 2-phosphotransferase (rxn08647_c), EC 2.7.1.-, 2.7.1.165, 2.7.1.31
   ATP + Glycerate <=> ADP + H+ + 2-Phospho-D-glycerate  (cytosol)
   Genes: 1598_._301_._peg_._241

6. 2-Deoxy-D-ribose 1-phosphate 1,5-phosphomutase (rxn01986_c), EC 5.4.2.7
   deoxyribose-1-phosphate <=> deoxyribose-5-phosphate  (cytosol)
   Genes: 1598_._301_._peg_._1244 or 1598_._301_._peg_._451

7. 2-deoxy-D-ribose-5-phosphate acetaldehyde-lyase (D-glyceraldehyde-3-phosphate-forming) (rxn00784_c), EC 4.1.2.4
   deoxyribose-5-phosphate <=> Acetaldehyde + Glyceraldehyde3-phosphate  (cytosol)
   Genes: 1598_._301_._peg_._452

8. Sedoheptulose-7-phosphate:D-glyceraldehyde-3-phosphate glycolaldehyde transferase (rxn01200_c), EC 2.2.1.1
   Glyceraldehyde3-phosphate + Sedoheptulose7-phosphate => ribose-5-phosphate + D-Xylulose5-phosphate  (cytosol)

9. D-Ribulose-5-phosphate 3-epimerase (rxn01116_c), EC 5.1.3.1
   D-Ribulose5-phosphate <=> D-Xylulose5-phosphate  (cytosol)
   Genes: 1598_._301_._peg_._1083 or (1598_._301_._peg_._1450 or 1598_._301_._peg_._19)

10. D-Xylulose 5-phosphate D-glyceraldehyde-3-phosphate-lyase (adding phosphate; acetyl-phosphate-forming) (rxn01187_c), EC 4.1.2.22, 4.1.2.9
   Phosphate + D-Xylulose5-phosphate => H2O + Glyceraldehyde3-phosphate + Acetylphosphate  (cytosol)
   Genes: 1598_._301_._peg_._47

11. Deoxyribokinase (rxn01987_c), EC 2.7.1.15
   ADP + H+ + deoxyribose-5-phosphate <=> ATP + Thyminose  (cytosol)
   Genes: 1598_._301_._peg_._1632 or 1598_._301_._peg_._1806

12. ATP:D-Gluconate 6-phosphotransferase (rxn01275_c), EC 2.7.1.12
   ATP + GLCN <=> ADP + H+ + 6-Phospho-D-gluconate  (cytosol)
   Genes: (1598_._301_._peg_._367 or 1598_._301_._peg_._371) or (1598_._301_._peg_._367 or 1598_._301_._peg_._371)

13. 6-Phospho-D-gluconate:NADP+ 2-oxidoreductase (decarboxylating) (rxn01115_c), EC 1.1.1.351, 1.1.1.44
   NADP + 6-Phospho-D-gluconate => NADPH + CO2 + D-Ribulose5-phosphate  (cytosol)
   Genes: 1598_._301_._peg_._282

14. D-ribose-5-phosphate aldose-ketose-isomerase (rxn00777_c), EC 5.3.1.6
   D-Ribulose5-phosphate => ribose-5-phosphate  (cytosol)

15. beta-D-Glucose-6-phosphate:NADP+ 1-oxoreductase (rxn01975_c), EC 1.1.1.49
   NADP + beta-D-Glucose 6-phosphate <=> NADPH + H+ + 6-phospho-D-glucono-1-5-lactone  (cytosol)
   Genes: 1598_._301_._peg_._281

16. 6-Phospho-D-glucono-1,5-lactone lactonohydrolase (rxn01476_c), EC 3.1.1.31
   H2O + 6-phospho-D-glucono-1-5-lactone => H+ + 6-Phospho-D-gluconate  (cytosol)
   Genes: 1598_._301_._peg_._503